Cardiolipin Biosynthesis CL(16:0/16:0/16:0/16:1(8Z)) (SMP0280229)

Organism: Mus musculus
Category: Metabolite Pathway / Metabolic

Summary
Cardiolipin (CL) is an important component of the inner mitochondrial membrane where it constitutes about 20% of the total lipid composition. It is essential for the optimal function of numerous enzymes that are involved in mitochondrial energy metabolism (Wikipedia). Cardiolipin biosynthesis occurs mainly in the mitochondria, but there also exists an alternative synthesis route for CDP-diacylglycerol that takes place in the endoplasmic reticulum. This second route may supplement this pathway. All membrane-localized enzymes are coloured dark green in the image. First, dihydroxyacetone phosphate (or glycerone phosphate) from glycolysis is used by the cytosolic enzyme glycerol-3-phosphate dehydrogenase [NAD(+)] to synthesize sn-glycerol 3-phosphate. Second, the mitochondrial outer membrane enzyme glycerol-3-phosphate acyltransferase esterifies an acyl-group to the sn-1 position of sn-glycerol 3-phosphate to form 1-acyl-sn-glycerol 3-phosphate (lysophosphatidic acid or LPA). Third, the enzyme 1-acyl-sn-glycerol-3-phosphate acyltransferase converts LPA into phosphatidic acid (PA or 1,2-diacyl-sn-glycerol 3-phosphate) by esterifying an acyl-group to the sn-2 position of the glycerol backbone. PA is then transferred to the inner mitochondrial membrane to continue cardiolipin synthesis. Fourth, magnesium-dependent phosphatidate cytidylyltransferase catalyzes the conversion of PA into CDP-diacylglycerol. Fifth, CDP-diacylglycerol--glycerol-3-phosphate 3-phosphatidyltransferase synthesizes phosphatidylglycerophosphate (PGP). Sixth, phosphatidylglycerophosphatase and protein-tyrosine phosphatase dephosphorylates PGP to form phosphatidylglycerol (PG). Last, cardiolipin synthase catalyzes the synthesis of cardiolipin by transferring a phosphatidyl group from a second CDP-diacylglycerol to PG. It requires a divalent metal cation cofactor.

Reactions among these elements
1. Dihydroxyacetone phosphate + NADH => Glycerol 3-phosphate + NAD; catalysed by Glycerol-3-phosphate dehydrogenase [NAD(+)], cytoplasmic (Gpd1)
2. LysoPA(16:0/0:0) => PA(16:0/16:0); catalysed by Phosphatidate cytidylyltransferase 2
3. Cytidine triphosphate + PA(16:0/16:0) => Pyrophosphate + CDP-DG(16:0/16:0); catalysed by Phosphatidate cytidylyltransferase 2 (Cds2)
4. CDP-DG(16:0/16:0) => PGP(16:0/16:0); catalysed by CDP-diacylglycerol--glycerol-3-phosphate 3-phosphatidyltransferase, mitochondrial (Pgs1)
5. PGP(16:0/16:0) => PG(16:0/16:0); catalysed by Phosphatidylglycerophosphatase and protein-tyrosine phosphatase 1 (Ptpmt1)
6. PGP(16:0/16:0) + Water => PG(16:0/16:0) + Phosphate; catalysed by Phosphatidylglycerophosphatase and protein-tyrosine phosphatase 1 (Ptpmt1)
7. CDP-DG(16:0/16:0) + Glycerol 3-phosphate => PGP(16:0/16:0) + Cytidine monophosphate; catalysed by CDP-diacylglycerol--glycerol-3-phosphate 3-phosphatidyltransferase, mitochondrial (Pgs1)

Proteins
Glycerol-3-phosphate dehydrogenase [NAD(+)], cytoplasmic (Gpd1, P13707); Glycerol-3-phosphate dehydrogenase [NAD(+)], cytoplasmic (Gpd1, Q5DTS5); 1-Acyl-sn-glycerol-3-phosphate acyltransferase epsilon (Agpat5, Q9D1E8); 1-acyl-sn-glycerol-3-phosphate acyltransferase epsilon (Agpat5, Q8CGN6); Phosphatidate cytidylyltransferase 2 (Cds2, Q99L43); Phosphatidate cytidylyltransferase 2 (Cds2, Q6NSU1); CDP-diacylglycerol--glycerol-3-phosphate 3-phosphatidyltransferase, mitochondrial (Pgs1, Q8BHF7); CDP-diacylglycerol--glycerol-3-phosphate 3-phosphatidyltransferase, mitochondrial (Pgs1, Q8R4R7); Phosphatidylglycerophosphatase and protein-tyrosine phosphatase 1 (Ptpmt1, Q66GT5); Phosphatidylglycerophosphatase and protein-tyrosine phosphatase 1 (Ptpmt1, Q9D622); Glycerol-3-phosphate acyltransferase

Genes in the diagram
Gpam

Metabolites
CDP-DG(16:0/16:0); Coenzyme A; Cytidine monophosphate; Cytidine triphosphate; Dihydroxyacetone phosphate; Glycerol 3-phosphate; Hydrogen Ion; LysoPA(16:0/0:0); NAD; NADH; PA(16:0/16:0); PG(16:0/16:0); PGP(16:0/16:0); Phosphate; Pyrophosphate; Water

References
PMID 3027100, PMID 3755721, PMID 3015943, PMID 1721057, PMID 16682971, PMID 16141072